bin46.mdl (vicru93/Community-scale-metabolic-modelling-in-AD): Exchange and demand reactions
Organism: an organism or community that the file does not name
96 reactions.

Boundary reactions, extracellular space, both ways: L-Methionine S-oxide; GMP; Thiamin; Gly-Tyr; 2-Demethylmenaquinol 8; Acetate; (CH3)3N; met-L-ala-L; Sulfate; gly-asp-L; O2; fe3; Folate; Co2+; Gly-Cys; Chorismate; Ca2+; Riboflavin; L-Glutamine; L-methionine R-oxide; Gly-Gln; L-Methionine; D-Lactate; Ala-Ala; Ala-Leu; Zn2+; Fe-enterochlin; Ala-Gln; Spermidine; Acetaldehyde; Gly-Leu; Glycerol-3-phosphate; AMP; gly-pro-L; Methanol; Sulfite; Cys-Gly; Ni2+; Mg; L-Tyrosine; Thyminose; Pb; Citrate; Cl-; H2; H2S; L-alanylglycine; Vitamin B12; Calomide; Hg2+; D-Methionine; gly-glu-L; H2S2O3; CoA; chromate; Cu2+; L-Tryptophan; Na+; Gly-Met; Fe2+; ala-L-glu-L; 2-Demethylmenaquinone 8; 4-Hydroxybenzoate; Heme; gly-asn-L; NADP; Ethanol; CO2; D-Ribose; Tetrathionate; ala-L-Thr-L; Ala-His; H2O; Putrescine; Gly-Phe; L-Isoleucine; Pyruvate; Mn2+; H+; NH3; L-Leucine; (CH3)3NO; K+; ala-L-asp-L; L-Arabinose; L-Valine; Phosphate; 5-Aminolevulinate; Enterobactin; Maltose; Cd2+; Cbl; Formate; 5-Methylthio-D-ribose.

Boundary reactions, cytosol, leaves the system: Biomass; glycogen(n-1).